# 1-Acyl-sn-glycero-3-phosphoglycerol (N-C16:0) metabolism (SMP0685449)

Organism: Campylobacter hominis
Category: Metabolite Pathway / Metabolic
Propagated by homology from SMP0653502

## Description
The metabolism of 1-Acyl-sn-glycero-3-phosphoethanolamine compounds represents a tightly coordinated sequence of biosynthetic and degradative processes that connect lipid metabolism with central carbon pathways such as glycolysis. The pathway typically begins with the formation of glycerol 3-phosphate, generated through the NADPH-dependent reduction of dihydroxyacetone phosphate (DHAP) by glycerol-3-phosphate dehydrogenase, linking the lipid pathway to glycolytic intermediates. This glycerol 3-phosphate then serves as a foundational scaffold for phospholipid biosynthesis. In the first acylation step, glycerol-3-phosphate acyltransferase transfers an acyl group from a corresponding acyl-CoA (such as lauroyl-, myristoyl-, or palmitoyl-CoA) to the sn-1 position, producing a lysophosphatidic acid (LysoPA) species. A second acyl chain, typically unsaturated, is added at the sn-2 position by 1-acylglycerol-3-phosphate O-acyltransferase, forming a fully acylated phosphatidic acid (PA). This PA is then activated by CDP-diglyceride synthetase using cytidine triphosphate (CTP) to yield CDP-diacylglycerol (CDP-DG), a key intermediate in the biosynthesis of phospholipids. Through the action of phosphatidylserine synthase, L-serine is incorporated to form phosphatidylserine (PS), which is subsequently decarboxylated by phosphatidylserine decarboxylase to produce phosphatidylethanolamine (PE). This PE can then undergo N-acylation of its ethanolamine headgroup, catalyzed by phospholipase A1, which transfers an additional acyl group (often saturated) from an acyl-CoA to form 1-Acyl-sn-glycero-3-phosphoethanolamine (N-acyl-PE). At this point, the N-acyl-PE molecule may function as a membrane-associated signaling or structural lipid. However, it can also be routed back into central metabolism. Glycerophosphoryl diester phosphodiesterase hydrolyzes the compound to yield 1-acyl-sn-glycerol 3-phosphate, ethanolamine, and a proton. The liberated ethanolamine is further catabolized by ethanolamine ammonia-lyase, which converts it into acetaldehyde and ammonia. Acetaldehyde is then oxidized by acetaldehyde dehydrogenase in the presence of NAD⁺ and Coenzyme A to form acetyl-CoA, a core metabolic intermediate that feeds directly into the TCA cycle or glycolysis via the acetyl-CoA.